Aminobenzoate degradation in Helicobacter pylori oki154
Subsystem of 1382923.3 (emmamglass/Bacterial_Pathogens_GENRE_Database), a genome-scale metabolic model of Helicobacter pylori oki154. It holds 4 reactions and 5 genes.
The model file names no subsystems; reactions are grouped by the subsystem or pathway that their identifiers have in BiGG, VMH, KEGG or MetaCyc, so a group may be only a fragment of its pathway.
Identifiers like hpys:HPSA20_0327 are KEGG genes, often of other species, which seem to stand in for this genome's matching genes.

reaction | equation | compartment | EC | gene rule | PMID
Acylamide aminohydrolase | Benzamide + H2O -> Benzoate + NH3 | cytosol | 3.5.1.4 | hpys:HPSA20_0327 or vei:Veis_0353 | -
vanillin:NAD oxidoreductase | Vanillin + H2O + NAD <-> Vanillate + NADH + 2 H+ | cytosol | 1.2.1.67 | phr:C6569_00880 | -
4-Hydroxybenzoate Carboxy-Lyase (Phenol-Forming) | 4-Hydroxybenzoate + H+ -> Phenol + CO2 | cytosol | 4.1.1.61 | hpye:HPOKI154_07385 | -
Benzoyl phosphate phosphohydrolase | Benzoyl phosphate + H2O -> Phosphate + H+ + Benzoate | cytosol | 3.6.1.7 | jpo:G7058_10880 | -

Genes: hpys:HPSA20_0327, vei:Veis_0353, phr:C6569_00880, hpye:HPOKI154_07385, jpo:G7058_10880